Cardiolipin Biosynthesis CL(20:2(11Z,14Z)/16:0/14:0/14:0) (SMP0220610)

Organism: Homo sapiens
Category: Metabolite Pathway / Metabolic

Summary:
Cardiolipin (CL) is an important component of the inner mitochondrial membrane where it constitutes about 20% of the total lipid composition. It is essential for the optimal function of numerous enzymes that are involved in mitochondrial energy metabolism (Wikipedia). Cardiolipin biosynthesis occurs mainly in the mitochondria, but there also exists an alternative synthesis route for CDP-diacylglycerol that takes place in the endoplasmic reticulum. This second route may supplement this pathway. All membrane-localized enzymes are coloured dark green in the image. First, dihydroxyacetone phosphate (or glycerone phosphate) from glycolysis is used by the cytosolic enzyme glycerol-3-phosphate dehydrogenase [NAD(+)] to synthesize sn-glycerol 3-phosphate. Second, the mitochondrial outer membrane enzyme glycerol-3-phosphate acyltransferase esterifies an acyl-group to the sn-1 position of sn-glycerol 3-phosphate to form 1-acyl-sn-glycerol 3-phosphate (lysophosphatidic acid or LPA). Third, the enzyme 1-acyl-sn-glycerol-3-phosphate acyltransferase converts LPA into phosphatidic acid (PA or 1,2-diacyl-sn-glycerol 3-phosphate) by esterifying an acyl-group to the sn-2 position of the glycerol backbone. PA is then transferred to the inner mitochondrial membrane to continue cardiolipin synthesis. Fourth, magnesium-dependent phosphatidate cytidylyltransferase catalyzes the conversion of PA into CDP-diacylglycerol. Fifth, CDP-diacylglycerol--glycerol-3-phosphate 3-phosphatidyltransferase synthesizes phosphatidylglycerophosphate (PGP). Sixth, phosphatidylglycerophosphatase and protein-tyrosine phosphatase dephosphorylates PGP to form phosphatidylglycerol (PG). Last, cardiolipin synthase catalyzes the synthesis of cardiolipin by transferring a phosphatidyl group from a second CDP-diacylglycerol to PG. It requires a divalent metal cation cofactor.

Proteins:
Glycerol-3-phosphate dehydrogenase [NAD(+)], cytoplasmic (GPD1, P21695); 1-Acyl-sn-glycerol-3-phosphate acyltransferase epsilon (AGPAT5, Q9NUQ2); Phosphatidate cytidylyltransferase 2 (CDS2, O95674); CDP-diacylglycerol--glycerol-3-phosphate 3-phosphatidyltransferase, mitochondrial (PGS1, Q32NB8); Phosphatidylglycerophosphatase and protein-tyrosine phosphatase 1 (PTPMT1, Q8WUK0); Cardiolipin synthase (CRLS1, Q9UJA2); Glycerol-3-phosphate acyltransferase

Genes in the diagram:
GPAM

Metabolites:
CDP-DG(14:0/14:0); Coenzyme A; Cytidine monophosphate; Cytidine triphosphate; Dihydroxyacetone phosphate; Eicosadienoyl-CoA; Glycerol 3-phosphate; Hydrogen Ion; LysoPA(20:2(11Z,14Z)/0:0); NAD; NADH; PA(20:2(11Z,14Z)/16:0); PG(16:0/16:0); Phosphate; Pyrophosphate; Water

Reactions among these elements:
1. Dihydroxyacetone phosphate + NADH => Glycerol 3-phosphate + NAD; catalyst: Glycerol-3-phosphate dehydrogenase [NAD(+)], cytoplasmic (GPD1)
2. Eicosadienoyl-CoA + Glycerol 3-phosphate => Coenzyme A + LysoPA(20:2(11Z,14Z)/0:0); catalyst: Glycerol-3-phosphate acyltransferase (GPAM)

References:
PMID 16678169, PMID 21173190, PMID 22409430, PMID 18238778, PMID 16460752, PMID 24549054, PMID 7772607, PMID 14702039, PMID 17974005